One subsystem of ZS_bin_16_pep (JianfengLiu1/Biohydrogen_GEMs_iMeta), a genome-scale metabolic model of an organism or community that the file does not name: 6 reactions and 2 genes.
The model file names no subsystems; reactions are grouped by the subsystem or pathway that their identifiers have in BiGG, VMH, KEGG or MetaCyc, so a group may be only a fragment of its pathway.

1. Cadaverine aminotranferase
   1,5-Diaminopentane + 2-Oxoglutarate => L-Glutamate + H2O + H+ + Piperideine  (cytosol)
   MetaNetX MNXR97139

2. 5-aminopentanoate:2-oxoglutarate aminotransferase, EC 2.6.1.48
   5-Aminopentanoate + 2-Oxoglutarate <=> L-Glutamate + 5-Oxopentanoate  (cytosol)
   Rhea 10212, 10213; KEGG R02274; MetaNetX MNXR95904

3. Glutarate-semialdehyde:NAD+ oxidoreductase, EC 1.2.1.20
   H2O + NAD+ + 5-Oxopentanoate <=> Glutarate + 2 H+ + NADH  (cytosol)
   Genes: ZS_bin_16_GM000415 or ZS_bin_16_GM000556
   Rhea 12064, 12065; KEGG R02401; MetaNetX MNXR102248

4. Glutaryl-CoA synthetase, EC 6.2.1.6
   ATP + CoA + Glutarate => ADP + Glutaryl-CoA mitochondria + Phosphate  (cytosol)
   Rhea 14169, 14170; KEGG R02402; MetaNetX MNXR100212

5. Glutaryl-CoA dehydrogenase (citosol), EC 1.3.8.6, 1.3.99.7
   FAD + Glutaryl-CoA mitochondria + H+ => Crotonoyl-CoA + CO2 + FADH2  (cytosol)
   Rhea 13389, 13390; KEGG R02487; MetaNetX MNXR100293

6. Piperideine dehydrogenase, EC 1.5.1
   2 H2O + NAD+ + Piperideine => 5-Aminopentanoate + H+ + NADH  (cytosol)
   MetaNetX MNXR103138

Subsystem: Lysine metabolism